Sulfur cycle - Nocardia yunnanensis
KEGG pathway nyu01320
Organism: Nocardia yunnanensis (Prokaryotes > Bacteria > Actinomycetota > Nocardia)
The steps and any description are KEGG's general ones. This genome's genes are matched to them by orthology.
Class: Pathway map

Sulfur is one of the six most common chemical elements CHNOPS that constitute living organisms. This map shows a biogeochemical cycle of sulfur compounds and how different microorganisms are responsible for chemical transformations under different environments including atmospheric, hydrospheric and lithospheric environments. Details of chemical reactions and responsible enzymes are shown in map00920 for Sulfur metabolism. Here chemical transformations are represented by KEGG modules, including sulfur reduction from elemental sulfur to hydrogen sulfide by sulfur-reducing bacteria and archaea, sulfide oxidation from hydrogen sulfide to elemental sulfur by sulfur-oxidizing phototrophs, sulfur oxidataion from thiosulfate to sulfate by sulfur-oxidizing chemotrophs, dissimilatory sulfate reduction by sulfate-reducing bacteria and archaea, and assimilatory sulfate reduction by both prokaryotes and eukaryotes excluding animals.

Assimilatory sulfate reduction, sulfate => H2S (module M00176, complete in this genome)
1) Sulfate => Adenylyl sulfate. ATP + Sulfate <=> Diphosphate + Adenylyl sulfate (R00529, EC 2.7.7.4). Catalysed by bifunctional enzyme CysN/CysC: cysC (D7D52_18675); sulfate adenylyltransferase subunit 1: D7D52_23805; sulfate adenylyltransferase subunit 2: cysD (D7D52_18670), D7D52_23800.
2) Adenylyl sulfate => 3'-Phosphoadenylyl sulfate. ATP + Adenylyl sulfate <=> ADP + 3'-Phosphoadenylyl sulfate (R00509, EC 2.7.1.25). Catalysed by bifunctional enzyme CysN/CysC: cysC.
3) 3'-Phosphoadenylyl sulfate => Sulfite. Thioredoxin + 3'-Phosphoadenylyl sulfate <=> Thioredoxin disulfide + Sulfite + Adenosine 3',5'-bisphosphate (R02021, EC 1.8.4.8). Catalysed by phosphoadenosine phosphosulfate reductase: D7D52_23795.
4) Sulfite => Hydrogen sulfide. Hydrogen sulfide + 3 NADP+ + 3 H2O <=> Sulfite + 3 NADPH + 3 H+ (R00858, EC 1.8.1.2). Catalysed by sulfite reductase (NADPH) flavoprotein alpha-component: D7D52_06605. Alternatively: Hydrogen sulfide + 6 Oxidized ferredoxin + 3 H2O <=> Sulfite + 6 Reduced ferredoxin + 6 H+ (R00859, EC 1.8.7.1). Catalysed by sulfite reductase (ferredoxin): D7D52_23790.

Modules complete in this genome
  Assimilatory sulfate reduction, sulfate => H2S (M00176)
